Model Exported from COBRA Toolbox (emilpaulitz/PCM): MetaCyc:D-galactose degradation I (Leloir pathway)
Organism: an organism or community that the file does not name
10 reactions and 2 genes.

- beta-D-glucose 6-phosphate + 0.0395638 prot_G01317 -> Glucose 1-phosphate in the chloroplast. Phosphoglucomutase (EC 5.4.2.2), encoded by ATJea_5G50700. KEGG R08639; MetaNetX MNXR145962.
- Glucose 1-phosphate + 0.11664 prot_G01317 -> beta-D-glucose 6-phosphate in the chloroplast. Phosphoglucomutase (reversible) (EC 5.4.2.2), encoded by ATJea_5G50700. KEGG R08639; MetaNetX MNXR145962.
- UDP-alpha-D-galactose + 2 H+, proton + Glucose 1-phosphate + 0.448082 prot_standard -> UDP-Glucose + alpha-D-Galactose 1-phosphate in the chloroplast. UDP-glucose:alpha-D-galactose-1-phosphate uridylyltransferase (reversible) (EC 2.7.7.12), no gene assigned. Rhea 13989, 13990; KEGG R00955; MetaNetX MNXR152269. Evidence and GPR from Uniprot or BRENDA
- UDP-Glucose + alpha-D-Galactose 1-phosphate + 0.448082 prot_standard -> UDP-alpha-D-galactose + 2 H+, proton + Glucose 1-phosphate in the chloroplast. UDP-glucose:alpha-D-galactose-1-phosphate uridylyltransferase (EC 2.7.7.12), no gene assigned. Rhea 13989, 13990; KEGG R00955; MetaNetX MNXR152269. Evidence and GPR from Uniprot or BRENDA
- UDP-alpha-D-galactose + 0.189371 prot_G00437 -> UDP-Glucose in the chloroplast. UDPG epimerase (reversible) (EC 5.1.3.2), encoded by ATJea_2G37980. Rhea 22168, 22169; KEGG R00291; MetaNetX MNXR152254.
- UDP-Glucose + 0.189371 prot_G00437 -> UDP-alpha-D-galactose in the chloroplast. UDPG epimerase (EC 5.1.3.2), encoded by ATJea_2G37980. Rhea 22168, 22169; KEGG R00291; MetaNetX MNXR152254.
- Adenosine 5-triphosphate + H+, proton + alpha-D-Galactose + 0.448082 prot_standard -> Adenosine 5-diphosphate + alpha-D-Galactose 1-phosphate in the chloroplast. ATP:alpha-D-galactose 1-phosphotransferase (EC 2.7.1.6), no gene assigned. Rhea 13553, 13554; KEGG R01092; MetaNetX MNXR198785. Evidence and GPR from Uniprot or BRENDA
- Adenosine 5-diphosphate + alpha-D-Galactose 1-phosphate + 0.448082 prot_standard -> Adenosine 5-triphosphate + H+, proton + alpha-D-Galactose in the chloroplast. ATP:alpha-D-galactose 1-phosphotransferase (reversible) (EC 2.7.1.6), no gene assigned. Rhea 13553, 13554; KEGG R01092; MetaNetX MNXR198785. Evidence and GPR from Uniprot or BRENDA
- 2 H+, proton + Glucose 1-phosphate + 0.11664 prot_G01317 -> D-Glucose 6-phosphate in the chloroplast. alpha-D-glucose 1,6-phosphomutase (EC 5.4.2.2), encoded by ATJea_5G50700. KEGG R08639; MetaNetX MNXR145962.
- D-Glucose 6-phosphate + 0.0395638 prot_G01317 -> 2 H+, proton + Glucose 1-phosphate in the chloroplast. alpha-D-glucose 1,6-phosphomutase (reversible) (EC 5.4.2.2), encoded by ATJea_5G50700. KEGG R08639; MetaNetX MNXR145962.